One subsystem of AGORA2 Enterococcus faecium E0120, a genome-scale metabolic model of Enterococcus faecium E0120, version 2.01: 29 reactions and 42 genes.

- Water + Salicin 6-phosphate -> 2-(Hydroxymethyl)phenol + D-Glucose 6-phosphate in the cytosol. 6-phospho-beta-glucosidase (EC 3.2.1.86), encoded by OGA_RS12175 or OGA_RS16430 or OGA_RS11115 or OGA_RS11110 or OGA_RS16835 or OGA_RS14770 or OGA_RS14755.
- D-Glucose 6-phosphate <-> beta-D-glucose 6-phosphate in the cytosol. alpha-D-Glucose 6-phosphate ketol-isomerase (EC 5.3.1.9), encoded by OGA_RS10410.
- beta-D-glucose 6-phosphate <-> D-Fructose 6-phosphate in the cytosol. beta-D-Glucose 6-phosphate ketol-isomerase (EC 5.3.1.9), encoded by OGA_RS10410.
- ATP + D-Fructose 6-phosphate -> ADP + D-Fructose 1,6-bisphosphate + proton in the cytosol. Phosphofructokinase (EC 2.7.1.11), encoded by 1138881.3.2395_22.peg.
- D-Fructose 1,6-bisphosphate <-> Dihydroxyacetone phosphate + Glyceraldehyde 3-phosphate in the cytosol. Fructose-Bisphosphate Aldolase (EC 4.1.2.13), encoded by 1138881.3.1718_5.peg or 1138881.3.2191_5.peg or 1138881.3.2659_4.peg.
- Dihydroxyacetone phosphate <-> Glyceraldehyde 3-phosphate in the cytosol. Triose-Phosphate Isomerase (EC 5.3.1.1), encoded by 1138881.3.1074_45.peg.
- Glyceraldehyde 3-phosphate + Nicotinamide adenine dinucleotide + hydrogenphosphate <-> 3-Phospho-D-glyceroyl phosphate + proton + Nicotinamide adenine dinucleotide - reduced in the cytosol. Glyceraldehyde-3-Phosphate Dehydrogenase (EC 1.2.1.12, 1.2.1.59), encoded by 1138881.3.1076_11.peg or 1138881.3.367_11.peg.
- 3-Phospho-D-glycerate + ATP <-> 3-Phospho-D-glyceroyl phosphate + ADP in the cytosol. Phosphoglycerate Kinase (EC 2.7.2.3), encoded by 1138881.3.1075_30.peg.
- D-Fructose 1,6-bisphosphate + Water -> D-Fructose 6-phosphate + hydrogenphosphate in the cytosol. Fructose-Bisphosphatase (EC 3.1.3.11), encoded by 1138881.3.1104_9.peg.
- D-Glucose 6-phosphate <-> D-Fructose 6-phosphate in the cytosol. Glucose-6-Phosphate Isomerase (EC 5.3.1.9), encoded by 1138881.3.856_27.peg.
- beta D-Glucose 1-phosphate <-> beta-D-glucose 6-phosphate in the cytosol. phosphoglucomutase (EC 5.4.2.2), encoded by OGA_RS16925 or OGA_RS18240 or OGA_RS12100 or OGA_RS14945 or OGA_RS13335.
- D-Glucose 1-phosphate <-> D-Glucose 6-phosphate in the cytosol. Phosphoglucomutase (EC 5.4.2.2, 5.4.2.5, 5.4.2.8), encoded by OGA_RS11100.
- Water + Salicin 6-phosphate -> 2-(Hydroxymethyl)phenol + beta-D-glucose 6-phosphate in the cytosol. Salicin 6 phosphate glucohydrolase (EC 3.2.1.86), encoded by OGA_RS11115 or OGA_RS12175 or OGA_RS16430 or OGA_RS14755 or OGA_RS14770 or OGA_RS16835 or OGA_RS11110.
- Arbutin 6-phosphate + Water -> D-Glucose 6-phosphate + Hydroquinone in the cytosol. Arbutin 6-phosphate glucohydrolase (EC 3.2.1.86), encoded by OGA_RS11110 or OGA_RS14770 or OGA_RS14755 or OGA_RS16835 or OGA_RS16430 or OGA_RS12175 or OGA_RS11115.
- Arbutin 6-phosphate + Water -> beta-D-glucose 6-phosphate + Hydroquinone in the cytosol. Arbutin 6-phosphate glucohydrolase (EC 3.2.1.86), encoded by OGA_RS11115 or OGA_RS12175 or OGA_RS16430 or OGA_RS16835 or OGA_RS14770 or OGA_RS14755 or OGA_RS11110.
- Acetate + ATP + Coenzyme A -> Acetyl-CoA + AMP + Diphosphate in the cytosol. Acetyl Coenzyme A Synthetase (EC 6.2.1.1), no gene assigned.
- S-Acetyldihydrolipoamide + Coenzyme A <-> Acetyl-CoA + dihydrolipoamide in the cytosol. pyruvate dehydrogenase (dihydrolipoamide) reversible (EC 2.3.1.12), encoded by OGA_RS07735.
- dihydrolipoamide + Nicotinamide adenine dinucleotide -> proton + lipoamide + Nicotinamide adenine dinucleotide - reduced in the cytosol. pyruvate dehydrogenase (dihydrolipoamide dehydrogenase) (EC 1.8.1.4), encoded by OGA_RS07740 or OGA_RS12690.
- Ethanol + Nicotinamide adenine dinucleotide <-> Acetaldehyde + proton + Nicotinamide adenine dinucleotide - reduced in the cytosol. alcohol dehydrogenase (ethanol) (EC 1.1.1.1, 1.1.1.71), encoded by OGA_RS14200.
- 6-Phospho-beta-D-glucosyl-(1,4)-D-glucose + Water -> D-Glucose 6-phosphate + D-glucose in the cytosol. 6-phospho-beta-glucosidase (EC 3.2.1.86), encoded by OGA_RS11115 or OGA_RS12175 or OGA_RS16430 or OGA_RS14755 or OGA_RS14770 or OGA_RS16835 or OGA_RS11110.
- beta D-glucose <-> D-glucose in the cytosol. aldose 1-epimerase (glucose), reversible (EC 5.1.3.3), encoded by OGA_RS14940 or OGA_RS12795 or OGA_RS15095.
- ATP + D-glucose -> ADP + D-Glucose 6-phosphate + proton in the cytosol. Hexokinase (D-Glucose:ATP) (EC 2.7.1.1, 2.7.1.2), encoded by OGA_RS10285.
- D-Glycerate 2-phosphate <-> Water + Phosphoenolpyruvate in the cytosol. Enolase (EC 4.2.1.11), encoded by 1138881.3.1073_3.peg.
- ADP + proton + Phosphoenolpyruvate -> ATP + Pyruvate in the cytosol. Pyruvate Kinase (EC 2.7.1.40), encoded by 1138881.3.2396_36.peg.
- L-lactate + Nicotinamide adenine dinucleotide <-> proton + Nicotinamide adenine dinucleotide - reduced + Pyruvate in the cytosol. L-Lactate Dehydrogenase (EC 1.1.1.27), encoded by OGA_RS08535 or OGA_RS18725.
- ATP + D-Fructose 1-phosphate -> ADP + D-Fructose 1,6-bisphosphate + proton in the cytosol. fructose-1-phosphate kinase (EC 2.7.1.56), encoded by OGA_RS06575 and (OGA_RS09880 or OGA_RS06575).
- ATP + beta D-glucose -> ADP + beta-D-glucose 6-phosphate + proton in the cytosol. ATPD-glucose 6-phosphotransferase (EC 2.7.1.1), encoded by OGA_RS10285.
- ATP + D-Tagatose 6-phosphate -> ADP + proton + D-Tagatose 1,6-biphosphate in the cytosol. Phosphofructokinase (EC 2.7.1.11), encoded by (OGA_RS06575 and (OGA_RS06575 or OGA_RS09880)) or OGA_RS18020.
- D-Glycerate 2-phosphate <-> 3-Phospho-D-glycerate in the cytosol. Phosphoglycerate Mutase (EC 5.4.2.1, 5.4.2.11, 5.4.2.12), encoded by 1138881.3.1190_33.peg or 1138881.3.1443_33.peg or 1138881.3.712_33.peg.

Genes: OGA_RS12175, OGA_RS16430, OGA_RS11115, OGA_RS11110, OGA_RS16835, OGA_RS14770, OGA_RS14755, OGA_RS14200, 1138881.3.1073_3.peg, 1138881.3.1718_5.peg, 1138881.3.2191_5.peg, 1138881.3.2659_4.peg, 1138881.3.1104_9.peg, OGA_RS06575, OGA_RS09880, OGA_RS10410, OGA_RS14940, OGA_RS12795, OGA_RS15095, 1138881.3.1076_11.peg, 1138881.3.367_11.peg, OGA_RS10285, OGA_RS08535, OGA_RS18725, OGA_RS07735, OGA_RS07740, OGA_RS12690, 1138881.3.2395_22.peg, OGA_RS18020, 1138881.3.856_27.peg, 1138881.3.1075_30.peg, 1138881.3.1190_33.peg, 1138881.3.1443_33.peg, 1138881.3.712_33.peg, OGA_RS11100, OGA_RS16925, OGA_RS18240, OGA_RS12100, OGA_RS14945, OGA_RS13335, 1138881.3.2396_36.peg, 1138881.3.1074_45.peg

Subsystem: Glycolysis/gluconeogenesis